One subsystem of Model Exported from COBRA Toolbox (hongzhonglu/yeast_GEM_multi_omics_analysis), a genome-scale metabolic model of Saccharomyces cerevisiae S288C: 11 reactions and 8 genes.

1. ATP phosphoribosyltransferase
   ATP + PRPP -> 5-phosphoribosyl-ATP + diphosphate  (cytoplasm)
   Genes: HIS1

2. phosphoribosyl-ATP pyrophosphatase
   5-phosphoribosyl-ATP + H2O -> 1-(5-phosphoribosyl)-5'-AMP + diphosphate + H+  (cytoplasm)
   Genes: HIS4

3. phosphoribosyl-AMP cyclohydrolase
   1-(5-phosphoribosyl)-5'-AMP + H2O -> 1-(5-phospho-D-ribosyl)-5-[(5-phospho-D-ribosylamino)methylideneamino]imidazole-4-carboxamide  (cytoplasm)
   Genes: HIS4

4. 1-(5-phosphoribosyl)-5-[(5-phosphoribosylamino)methylideneamino)imidazole-4-carboxamide isomerase
   1-(5-phospho-D-ribosyl)-5-[(5-phospho-D-ribosylamino)methylideneamino]imidazole-4-carboxamide -> 5-[(5-phospho-1-deoxy-D-ribulos-1-ylamino)methylideneamino]-1-(5-phospho-D-ribosyl)imidazole-4-carboxamide  (cytoplasm)
   Genes: HIS6

5. Imidazole-glycerol-3-phosphate synthase
   5-[(5-phospho-1-deoxy-D-ribulos-1-ylamino)methylideneamino]-1-(5-phospho-D-ribosyl)imidazole-4-carboxamide + L-glutamine -> AICAR + D-erythro-1-(imidazol-4-yl)glycerol 3-phosphate + H+ + L-glutamate  (cytoplasm)
   Genes: HIS7

6. imidazoleglycerol-phosphate dehydratase
   D-erythro-1-(imidazol-4-yl)glycerol 3-phosphate -> 3-(imidazol-4-yl)-2-oxopropyl dihydrogen phosphate + H2O  (cytoplasm)
   Genes: HIS3

7. histidinol-phosphate transaminase
   3-(imidazol-4-yl)-2-oxopropyl dihydrogen phosphate + L-glutamate -> 2-oxoglutarate + L-histidinol phosphate  (cytoplasm)
   Genes: HIS5

8. histidinol-phosphatase
   H2O + L-histidinol phosphate -> L-histidinol + phosphate  (cytoplasm)
   Genes: HIS2

9. histidinol dehydrogenase
   H2O + L-histidinol + 2 NAD -> 3 H+ + L-histidine + 2 NADH  (cytoplasm)
   Genes: HIS4

10. raffinose invertase
   H2O + raffinose -> D-fructose + melibiose  (cytoplasm)
   Note: model.S(612,2007) curated (PR #222)

11. Imidazole acetaldehyde:NAD+ oxidoreductase
   H2O + NAD + Imidazole-4-acetaldehyde <-> 2 H+ + NADH + Imidazole-4-acetate  (cytoplasm)
   Genes: HFD1
   Note: added after new annotation (PR #142) | model.S(601,3660) curated (PR #222)

Subsystem: Histidine metabolism